SRR9205964.asm1 (Gibbons-Lab/2021_microbiome_course_data): Amino Acid Metabolism
Organism: an organism or community that the file does not name
30 reactions and 20 genes.
The model file names no subsystems; reactions are grouped by the subsystem or pathway that their identifiers have in BiGG, VMH, KEGG or MetaCyc, so a group may be only a fragment of its pathway.

reaction | equation | compartment | EC | gene rule | PMID
2-Acetolactate methylmutase | (S)-2-Acetolactate → 2-Oxo-3-hydroxyisovalerate | cytosol | - | k141_50_34 | -
(R)-2,3-Dihydroxy-3-methylbutanoate:NADP+ oxidoreductase | (R)-2,3-Dihydroxy-3-methylbutanoate + NADP+ ⇌ 2-Oxo-3-hydroxyisovalerate + H+ + NADPH | cytosol | - | k141_50_34 | -
2 methylbutanal dehydrogenase acid forming | 2 methylbutyraldehyde + H2O + NAD+ ⇌ 2 methyl butanoic acid + 2 H+ + NADH | cytosol | - | - | -
Acetolactate synthase | (S)-2-Acetolactate + Thiamine diphosphate ⇌ Hydroxy ethyl Thiamin diphosphate + Pyruvate | cytosol | 2.2.1.6 | k141_50_32 | -
O3-Acetyl-L-serine acetate-lyase (adding hydrogen sulfide) | O-Acetyl-L-serine + Reduced thioredoxin + Thiosulfate → Acetate + L-Cysteine + Sulfite + Oxidized thioredoxin + H+ | cytosol | - | k141_6_43 | -
L-alanine dehydrogenase | L-Alanine + H2O + NAD+ → H+ + NADH + Ammonium + Pyruvate | cytosol | 1.4.1.1 | k141_32_24 | -
Aspartate-semialdehyde dehydrogenase | 4-Phospho-L-aspartate + NADPH + H+ ⇌ L-Aspartate 4-semialdehyde + NADP+ + Phosphate | cytosol | - | k141_35_62 | -
Carboxyspermidine dehydrogenase | L-Aspartate 4-semialdehyde + H+ + NADPH + Putrescine → Carboxyspermidine + H2O + NADP+ | cytosol | 1.5.1.43 | k141_42_8 | -
Carboxynorspermidine decarboxylase | Carboxyspermidine + H+ → CO2 + Spermidine | cytosol | 4.1.1.96 | k141_42_10 | -
Carbamoyl-phosphate synthase (glutamine-hydrolysing) | 2 ATP + L-Glutamine + H2O + Bicarbonate → 2 ADP + Carbamoyl phosphate + L-Glutamate + 2 H+ + Phosphate | cytosol | - | k141_40_38 and k141_40_39 | -
Chorismate synthase | 5-O-(1-Carboxyvinyl)-3-phosphoshikimate → Chorismate + Phosphate | cytosol | - | k141_15_17 | -
Homocitrate synthase | Acetyl-CoA + 2-Oxoglutarate + H2O + 2 H+ → CoA + 2 Hydroxybutane 1 2 4 tricarboxylate C7H7O7 | cytosol | - | k141_50_24 | -
Homoserine kinase | ATP + L-Homoserine → ADP + O-Phospho-L-homoserine + H+ | cytosol | - | k141_50_30 | -
3-isopropylmalate dehydrogenase | 3-Carboxy-2-hydroxy-4-methylpentanoate + NAD+ → (2S)-2-isopropyl-3-oxosuccinate + H+ + NADH | cytosol | - | k141_50_28 | -
(2S)-2-isopropyl-3-oxosuccinate decarboxylation (spontaneous) | (2S)-2-isopropyl-3-oxosuccinate + H+ → 4-Methyl-2-oxopentanoate + CO2 | cytosol | - | - | -
L-Aspartate 2-oxoglutarate aminotransferase | L-Arogenate + Oxaloacetate ⇌ L-Aspartate + Prephenate + H+ | cytosol | - | k141_60_30 | -
Argininosuccinate synthase, reversible | L-Aspartate + ATP + L-Citrulline → AMP + N(omega)-(L-Arginino)succinate + Diphosphate + H+ | cytosol | - | k141_3_112 | -
L-Histidinol NAD oxidoreductase | L-Histidinol + NAD+ → H+ + L-Histidinal + NADH | cytosol | - | k141_60_29 | -
L-Histidinal NAD oxidoreductase | H2O + L-Histidinal + NAD+ → 2 H+ + L-Histidine + NADH | cytosol | - | k141_60_29 | -
Ornithine cyclodeaminase | Ornithine → Ammonium + L-Proline | cytosol | - | k141_3_103 | -
Phosphoribosyl-ATP pyrophosphatase | H2O + 1-(5-Phosphoribosyl)-ATP → Diphosphate + 1-(5-Phosphoribosyl)-AMP + H+ | cytosol | - | k141_60_35 | -
2 oxobutanoyl coa phosphotransacetylation | 2-Methylbutanoyl-CoA + Phosphate → 2 methylbutanoyl p + CoA | cytosol | - | - | -
2 methylbutanoyl p acyl kinase | 2 methylbutanoyl p + ADP → 2 methyl butanoic acid + ATP | cytosol | - | k141_15_61 | -
Isovaleryl coa phosphotransacetylation | Isovaleryl-CoA + Phosphate → CoA + Isovaleryl phosphate | cytosol | - | - | -
Isovaleryl p acyl kinase | ADP + Isovaleryl phosphate → 3 methylbutanoic acid + ATP | cytosol | - | k141_15_61 | -
Isobutyryl phosphotransacetylase | Isobutyryl-CoA + Phosphate → CoA + Isobutyryl phosphate | cytosol | - | - | -
Isobutyryl p acyl kinase | ADP + Isobutyryl phosphate → 2 methylpropanoic acid + ATP | cytosol | - | k141_15_61 | -
2 methylpropanoic acid transport H symport | 2 methylpropanoic acid [cytosol] + H+ [cytosol] ⇌ 2 methylpropanoic acid [extracellular space] + H+ [extracellular space] | several | - | - | -
Phospho-threonine phosphatase | H2O + L-Threonine O-3-phosphate ⇌ Phosphate + L-Threonine | cytosol | - | - | -
Shikimate kinase | ATP + Shikimate → ADP + Shikimate 5-phosphate + H+ | cytosol | - | k141_60_174 | -